Fructose and mannose metabolism in Lactococcus lactis subsp. lactis IO-1
Subsystem of Path2Models BMID000000142629, a genome-scale metabolic model of Lactococcus lactis subsp. lactis IO-1. It holds 16 reactions and 17 genes.
The model assigns no subsystems; reactions are grouped by the KEGG pathway of their KEGG reaction, so a group may be only a fragment of its pathway. Arrows are two-way because the pipeline did not curate directions.

reaction | equation | compartment | EC | gene rule | PMID
D-fructose-1,6-bisphosphate D-glyceraldehyde-3-phosphate-lyase (glycerone-phosphate-forming) | D-fructofuranose 1,6-bisphosphate(4-) ⇌ D-glyceraldehyde 3-phosphate + glycerone phosphate | intracellular | 4.1.2.13 | lilo_1276 or lilo_1913 | -
D-glyceraldehyde-3-phosphate aldose-ketose-isomerase | glycerone phosphate ⇌ D-glyceraldehyde 3-phosphate | intracellular | 5.3.1.1 | lilo_1035 | -
D-Fructose 1-phosphate D-glyceraldehyde-3-phosphate-lyase | D-glyceraldehyde + glycerone phosphate ⇌ D-fructofuranose 1-phosphate(2-) | intracellular | 4.1.2.13 | lilo_1276 or lilo_1913 | -
Protein-N(pai)-phosphohistidine:sugar N(pai)-phosphotransferase | 2 H(+) + Protein histidine + D-fructofuranose 1-phosphate(2-) ⇌ beta-D-fructofuranose + Protein N(pi)-phospho-L-histidine | intracellular | 2.7.1.69 | lilo_0908 or lilo_1274 | -
Protein-N(pai)-phosphohistidine:sugar N(pai)-phosphotransferase | 2 H(+) + Protein histidine + D-sorbitol-6-phosphate ⇌ D-mannitol + Protein N(pi)-phospho-L-histidine | intracellular | 2.7.1.69 | lilo_0021 or lilo_0023 | -
Protein-N(pai)-phosphohistidine:sugar N(pai)-phosphotransferase | 2 H(+) + D-mannopyranose 6-phosphate(2-) + Protein histidine ⇌ D-mannopyranose + Protein N(pi)-phospho-L-histidine | intracellular | 2.7.1.69 | lilo_1682 or lilo_1683 or lilo_1684 | -
ATP:D-mannose 6-phosphotransferase | H(+) + D-mannopyranose 6-phosphate(2-) + ADP ⇌ D-mannopyranose + ATP | intracellular | 2.7.1.1, 2.7.1.7 | lilo_1682 or lilo_1683 or lilo_1684 | -
alpha-D-Glucose aldose-ketose-isomerase | alpha-D-glucose ⇌ beta-D-fructofuranose | intracellular | 5.3.1.5 | lilo_1429 | -
ATP:D-fructose 6-phosphotransferase | H(+) + ADP + beta-D-fructofuranose 6-phosphate(2-) ⇌ beta-D-fructofuranose + ATP | intracellular | 2.7.1.1, 2.7.1.4 | lilo_1405 | -
ATP:D-fructose 1-phosphotransferase | H(+) + ADP + D-fructofuranose 1-phosphate(2-) ⇌ beta-D-fructofuranose + ATP | intracellular | 2.7.1.3 | lilo_0908 or lilo_1274 | -
ATP:D-fructose-1-phosphate 6-phosphotransferase | H(+) + D-fructofuranose 1,6-bisphosphate(4-) + ADP ⇌ ATP + D-fructofuranose 1-phosphate(2-) | intracellular | 2.7.1.56 | lilo_0907 | -
ATP:D-fructose-6-phosphate 1-phosphotransferase | H(+) + D-fructofuranose 1,6-bisphosphate(4-) + ADP ⇌ ATP + beta-D-fructofuranose 6-phosphate(2-) | intracellular | 2.7.1.11 | lilo_1307 or lilo_0213 | -
D-Fructose-1,6-bisphosphate 1-phosphohydrolase | H2O + D-fructofuranose 1,6-bisphosphate(4-) ⇌ beta-D-fructofuranose 6-phosphate(2-) + phosphate | intracellular | 3.1.3.11 | lilo_0213 or lilo_1307 | -
D-Mannitol-1-phosphate:NAD+ 5-oxidoreductase | H(+) + NADH(2-) + beta-D-fructofuranose 6-phosphate(2-) ⇌ NAD(+) + D-sorbitol-6-phosphate | intracellular | 1.1.1.140, 1.1.1.17 | lilo_0024 | -
D-mannose-6-phosphate aldose-ketose-isomerase | beta-D-fructofuranose 6-phosphate(2-) ⇌ D-mannopyranose 6-phosphate(2-) | intracellular | 5.3.1.8 | lilo_0700 | -
diphosphate:D-fructose-6-phosphate 1-phosphotransferase | H(+) + D-fructofuranose 1,6-bisphosphate(4-) + phosphate ⇌ diphosphate(3-) + beta-D-fructofuranose 6-phosphate(2-) | intracellular | 2.7.1.90 | lilo_0213 or lilo_1307 | -